Reactions with no subsystem in [Bacteroides] pectinophilus ATCC 43243
Subsystem of Bacteroides pectinophilus ATCC 43243 (cgj-tang/MAMBO_MCMC_run), a genome-scale metabolic model of [Bacteroides] pectinophilus ATCC 43243. It holds 7 reactions and 7 genes.

1. O-Acetyl-L-homoserine acetate-lyase, EC 2.5.1.49
   O-Acetyl-L-homoserine + Reduced thioredoxin + thiosulfate(2-) ⇌ acetate + proton + L-homocysteine + Sulfite + Oxidized thioredoxin  (cytosol)
   Genes: 483218.5.peg.1783 [g56] or 483218.5.peg.2269 [g57] or 483218.5.peg.2465 [g58]

2. RE3351C
   5-Hydroxyisourate + Water ⇌ (R)-Allantoin + carbon dioxide  (cytosol)

3. Stearoyl-glycerol-3-phosphate O-acyltransferase
   Glycerol 3-phosphate + Stearoyl-CoA (n-C18:0CoA) → 1-octadecanoyl-sn-glycerol 3-phosphate + Coenzyme A  (cytosol)
   Genes: 0000000.0.peg.1852 [g240] and 0000000.0.peg.2727 [g241]

4. ATP:(R)-glycerate 3-phosphotransferase Glycine, serine and threonine metabolism EC:2.7.1.31
   ATP + D-glycerate → 3-Phospho-D-glycerate + ADP + proton  (cytosol)
   Genes: 0000000.0.peg.271 [g627]

5. Isocitrate:NADP+ oxidoreductase (decarboxylating) Citrate cycle (TCA cycle) EC:1.1.1.42
   Isocitrate + Nicotinamide adenine dinucleotide phosphate ⇌ oxalatosuccinate(3-) + proton + Nicotinamide adenine dinucleotide phosphate - reduced  (cytosol)
   Genes: 0000000.0.peg.2293 [g625]

6. Oxalosuccinate:NADP+ oxidoreductase (decarboxylating) Citrate cycle (TCA cycle) EC:1.1.1.42
   oxalatosuccinate(3-) + proton → 2-Oxoglutarate + carbon dioxide  (cytosol)
   Genes: 0000000.0.peg.2293 [g625]

7. biomass0
   0.0078094 acyl carrier protein + 0.029088 Peptidoglycan polymer (n subunits) + 0.50006 L-alanine + 0.0078094 S-Adenosyl-L-methionine + 0.28827 L-argininium(1+) + 0.23468 L-asparagine + 0.23468 L-aspartate(1-) + 40.1701 ATP + 0.0078094 calcium(2+) + 0.0078094 Chloride + 0.0078094 Coenzyme A + 0.0078094 Co2+ + 0.029088 core oligosaccharide lipid A + 0.12988 CTP + 0.0078094 Cu2+ + 0.08898 L-cysteine + 0.011747 dATP + 0.011747 dCTP + 0.011747 dGTP + DNA replication + 0.011747 dTTP + 0.0078094 Flavin adenine dinucleotide oxidized + 0.0078094 Fe2+ + 0.0078094 Fe3+ + 0.25601 L-glutamine + 0.25601 L-glutamate(1-) + 0.5958 Glycine + 0.2091 GTP + 34.7965 Water + 0.092623 L-histidine + 0.28255 L-isoleucine + 0.0078094 potassium + 0.43866 L-leucine + 0.33355 L-lysinium(1+) + 0.14934 L-methionine + 0.0078094 magnesium + 0.0078094 Mn2+ + 0.0078094 Nicotinamide adenine dinucleotide + 0.0078094 Nicotinamide adenine dinucleotide phosphate + 0.18056 L-phenylalanine + 0.21543 L-proline + Protein biosynthesis + 0.0078094 Pyridoxal 5'-phosphate + 0.0078094 Riboflavin + RNA transcription + 0.2097 L-serine + 0.0078094 sulfate + 0.24665 L-threonine + 0.055157 L-tryptophan + 0.13425 L-tyrosine + 0.029088 Undecaprenyl diphosphate + 0.14027 UTP + 0.4116 L-valine + 0.0078094 Zinc → 0.029088 Peptidoglycan polymer (n-1 subunits) + 40 ADP + 0.0078094 apoprotein + Produced biomass + 40 proton + 39.9922 hydrogenphosphate + 0.6024 Diphosphate  (cytosol)

Genes: 483218.5.peg.1783, 483218.5.peg.2269, 483218.5.peg.2465, 0000000.0.peg.1852, 0000000.0.peg.2727, 0000000.0.peg.2293, 0000000.0.peg.271